target_model_Cluster03_t1pks (kaist-sbml/gem): Cofactor and Prosthetic Group Biosynthesis (part 1 of 2)
Organism: an organism or community that the file does not name
197 reactions and 185 genes.

1. 4-amino-4-deoxychorismate synthase (ADCS), EC 2.6.1.85
   L-Glutamine + chorismate -> L-Glutamate + 4-amino-4-deoxychorismate  (cytoplasm)
   Genes: SAP1_RS22490 or SAP1_RS06405

2. 4-aminobenzoate synthase (ADCL), EC 4.1.3.38
   4-amino-4-deoxychorismate -> Pyruvate + 4-Aminobenzoate + H+  (cytoplasm)

3. dihydropteroate synthase (DHPS2), EC 2.5.1.15
   4-Aminobenzoate + 6-hydroxymethyl-dihydropterin pyrophosphate -> Diphosphate + Dihydropteroate  (cytoplasm)
   Genes: SAP1_RS24205

4. dihydrofolate synthase (DHFS), EC 6.3.2.12, 6.3.2.17
   ATP + L-Glutamate + Dihydropteroate -> Phosphate + H+ + ADP + 7,8-Dihydrofolate  (cytoplasm)
   Genes: SAP1_RS28210

5. dihydrofolate reductase (DHFR), EC 1.5.1.3
   H+ + NADPH + 7,8-Dihydrofolate <-> 5,6,7,8-Tetrahydrofolate + NADP+  (cytoplasm)

6. 1-deoxy-D-xylulose 5-phosphate synthase (DXPS), EC 2.2.1.7
   Glyceraldehyde 3-phosphate + Pyruvate + H+ -> 1-deoxy-D-xylulose 5-phosphate + CO2  (cytoplasm)
   Genes: SAP1_RS10005 or SAP1_RS11800 or SAP1_RS08750

7. 1-deoxy-D-xylulose reductoisomerase (DXPRIi), EC 1.1.1.267
   1-deoxy-D-xylulose 5-phosphate + H+ + NADPH -> 2-C-methyl-D-erythritol 4-phosphate + NADP+  (cytoplasm)
   Genes: SAP1_RS13410

8. 2-C-methyl-D-erythritol 4-phosphate cytidylyltransferase (MEPCT), EC 2.7.7.60
   2-C-methyl-D-erythritol 4-phosphate + H+ + CTP -> 4-(cytidine 5'-diphospho)-2-C-methyl-D-erythritol + Diphosphate  (cytoplasm)
   Genes: SAP1_RS20565

9. 4-(cytidine 5'-diphospho)-2-C-methyl-D-erythritol kinase (CDPMEK), EC 2.7.1.148
   4-(cytidine 5'-diphospho)-2-C-methyl-D-erythritol + ATP -> H+ + ADP + 2-phospho-4-(cytidine 5'-diphospho)-2-C-methyl-D-erythritol  (cytoplasm)
   Genes: SAP1_RS18590

10. 2-C-methyl-D-erythritol 2,4-cyclodiphosphate synthase (MECDPS), EC 4.6.1.12
   2-phospho-4-(cytidine 5'-diphospho)-2-C-methyl-D-erythritol -> 2-C-methyl-D-erythritol 2,4-cyclodiphosphate + CMP  (cytoplasm)
   Genes: SAP1_RS20560

11. 2C-methyl-D-erythritol 2,4 cyclodiphosphate dehydratase (MECDPDH2)
   2-C-methyl-D-erythritol 2,4-cyclodiphosphate + NADH -> H2O + 1-hydroxy-2-methyl-2-(E)-butenyl 4-diphosphate + NAD+  (cytoplasm)
   Genes: SAP1_RS13400 or SAP1_RS08755

12. 1-hydroxy-2-methyl-2-(E)-butenyl 4-diphosphate reductase (dmpp) (DMPPS), EC 1.17.1.2
   H+ + NADH + 1-hydroxy-2-methyl-2-(E)-butenyl 4-diphosphate -> Dimethylallyl diphosphate + H2O + NAD+  (cytoplasm)
   Genes: SAP1_RS16685

13. dimethylallyltranstransferase (DMATT), EC 2.5.1.1
   Isopentenyl diphosphate + Dimethylallyl diphosphate -> Diphosphate + Geranyl diphosphate  (cytoplasm)
   Genes: SAP1_RS05630 or SAP1_RS15620 or SAP1_RS15665 or SAP1_RS06165 or SAP1_RS08775

14. geranyltranstransferase (GRTT), EC 2.5.1.10
   Isopentenyl diphosphate + Geranyl diphosphate -> Farnesyl diphosphate + Diphosphate  (cytoplasm)
   Genes: SAP1_RS05630 or SAP1_RS15620 or SAP1_RS15665 or SAP1_RS06165 or SAP1_RS08775

15. farnesyltranstransferase (FRTT), EC 2.5.1.29
   Farnesyl diphosphate + Isopentenyl diphosphate -> Diphosphate + Geranylgeranyl diphosphate  (cytoplasm)
   Genes: SAP1_RS05630 or SAP1_RS15620 or SAP1_RS15665 or SAP1_RS06165 or SAP1_RS08775

16. geranylgeranyltranstransferase (GGTT), EC 2.5.1.81
   Geranylgeranyl diphosphate + Isopentenyl diphosphate -> Diphosphate + all-trans-Pentaprenyl diphosphate  (cytoplasm)
   Genes: SAP1_RS25180 or SAP1_RS15620 or SAP1_RS08775

17. trans-pentaprenyltranstransferase (PENTT)
   Isopentenyl diphosphate + all-trans-Pentaprenyl diphosphate -> all-trans-Hexaprenyl diphosphate + Diphosphate  (cytoplasm)
   Genes: SAP1_RS25180 or SAP1_RS15620 or SAP1_RS08775

18. trans-hexaprenyltranstransferase (HEXTT), EC 2.5.1.-
   all-trans-Hexaprenyl diphosphate + Isopentenyl diphosphate -> all-trans-Heptaprenyl diphosphate + Diphosphate  (cytoplasm)
   Genes: SAP1_RS25180 or SAP1_RS15620 or SAP1_RS08775

19. trans-hexaprenyltranstransferase (HEPTT)
   Isopentenyl diphosphate + all-trans-Heptaprenyl diphosphate -> all-trans-Octaprenyl diphosphate + Diphosphate  (cytoplasm)
   Genes: SAP1_RS25180 or SAP1_RS15620 or SAP1_RS08775

20. trans-octaprenyltranstransferase (OCTTT)
   all-trans-Octaprenyl diphosphate + Isopentenyl diphosphate -> all-trans-Nonaprenyl diphosphate + Diphosphate  (cytoplasm)
   Genes: SAP1_RS25180 or SAP1_RS15620 or SAP1_RS08775

21. 1,4-dihydroxy-2-naphthoate nonaprenyltransferase (DHNANT4)
   H+ + all-trans-Nonaprenyl diphosphate + 1,4-Dihydroxy-2-naphthoate -> Diphosphate + 2-Demethylmenaquinol 9 + CO2  (cytoplasm)

22. S-adenosylmethione:2-demthylmenaquinole methyltransferase (menaquinone 9) (AMMQLT9)
   2-Demethylmenaquinol 9 + S-Adenosyl-L-methionine -> Menaquinol 9 + S-Adenosyl-L-homocysteine + H+  (cytoplasm)
   Genes: SAP1_RS25010

23. Heme O synthase (HEMEOS), EC 2.5.1.-
   H2O + Farnesyl diphosphate + Protoheme -> Heme O + Diphosphate  (cytoplasm)
   Genes: SAP1_RS32580

24. Heme A synthase (HEMEAS), EC 1.3
   Heme O + H2O -> 4 H+ + Heme A  (cytoplasm)
   Genes: SAP1_RS32600

25. Undecaprenyl diphosphate synthase (UDCPDPS), EC 2.5.1, 2.5.1.31, 2.5.1.
   Farnesyl diphosphate + 8 Isopentenyl diphosphate -> Undecaprenyl diphosphate + 8 Diphosphate  (cytoplasm)
   Genes: SAP1_RS29125 or SAP1_RS16820

26. isopentenyl-diphosphate D-isomerase (IPDDI), EC 5.3.3.2
   Isopentenyl diphosphate <-> Dimethylallyl diphosphate  (cytoplasm)
   Genes: SAP1_RS08835

27. 1-hydroxy-2-methyl-2-(E)-butenyl 4-diphosphate reductase (ipdp) (IPDPS), EC 1.17.1.2
   H+ + 1-hydroxy-2-methyl-2-(E)-butenyl 4-diphosphate + NADH -> H2O + Isopentenyl diphosphate + NAD+  (cytoplasm)
   Genes: SAP1_RS16685

28. thiazole phosphate synthesis (THZPSN3)
   1-deoxy-D-xylulose 5-phosphate + ATP + H+ + dehydroglycine + NADPH + IscS with bound sulfur -> Diphosphate + AMP + IscS sulfur acceptor protein + 2 H2O + NADP+ + CO2 + 4-Methyl-5-(2-phosphoethyl)-thiazole  (cytoplasm)
   Genes: SAP1_RS31460 and SAP1_RS15305 and SAP1_RS31220 and SAP1_RS14395

29. thiamine-phosphate diphosphorylase (TMPPP), EC 2.5.1.3
   4-Methyl-5-(2-phosphoethyl)-thiazole + H+ + 2-Methyl-4-amino-5-hydroxymethylpyrimidine diphosphate -> Thiamin monophosphate + Diphosphate  (cytoplasm)
   Genes: SAP1_RS31485

30. thiamine-phosphate kinase (TMPK), EC 2.7.4.16
   ATP + Thiamin monophosphate -> ADP + Thiamine diphosphate  (cytoplasm)
   Genes: SAP1_RS13970

31. ISC/NIF Cysteine desulfuration (ICYSDS)
   IscS sulfur acceptor protein + L-Cysteine -> L-Alanine + IscS with bound sulfur  (cytoplasm)
   Genes: SAP1_RS15305 or SAP1_RS31220 or SAP1_RS14395

32. alanine transaminase (ALATA_L2)
   L-Alanine + Pyridoxal 5'-phosphate -> Pyridoxamine 5'-phosphate + Pyruvate  (cytoplasm)
   Genes: SAP1_RS07935 or SAP1_RS14495 or SAP1_RS17750 or SAP1_RS15155

33. pyridoxamine 5'-phosphate oxidase (PYAM5PO), EC 1.4.3.5
   O2 + Pyridoxamine 5'-phosphate + H2O -> Hydrogen peroxide + Pyridoxal 5'-phosphate + Ammonium  (cytoplasm)
   Genes: SAP1_RS20010

34. D-alanine transaminase (ALATA_D2)
   Pyridoxal 5'-phosphate + D-Alanine -> Pyruvate + Pyridoxamine 5'-phosphate  (cytoplasm)
   Genes: SAP1_RS07935 or SAP1_RS14495 or SAP1_RS17750 or SAP1_RS15155

35. 8-amino-7-oxononanoate synthase (AOXSr2), EC 2.3.1.47
   L-Alanine + Pimeloyl-[acyl-carrier protein] -> acyl carrier protein + 8-Amino-7-oxononanoate + CO2  (cytoplasm)
   Genes: SAP1_RS08655 or SAP1_RS00965 or SAP1_RS36535

36. adenosylmethionine-8-amino-7-oxononanoate transaminase (AMAOTr), EC 2.6.1.62
   S-Adenosyl-L-methionine + 8-Amino-7-oxononanoate <-> 7,8-Diaminononanoate + S-Adenosyl-4-methylthio-2-oxobutanoate  (cytoplasm)
   Genes: SAP1_RS23595 or SAP1_RS17755 or SAP1_RS13645 or SAP1_RS36525

37. dethiobiotin synthase (DBTS), EC 6.3.3.3
   ATP + 7,8-Diaminononanoate + CO2 -> Phosphate + Dethiobiotin + 3 H+ + ADP  (cytoplasm)
   Genes: SAP1_RS36520

38. Biotin synthase (BTS5)
   Dethiobiotin + [2Fe-2S] iron-sulfur cluster + S-Adenosyl-L-methionine -> Biotin + L-Methionine + 5'-Deoxyadenosine + [2Fe-1S] desulfurated iron-sulfur cluster + H+  (cytoplasm)
   Genes: SAP1_RS36530

39. SUF [2Fe-2S] regeneration (S2FE2SR)
   ATP + H2O + [2Fe-1S] desulfurated iron-sulfur cluster + SufBCD scaffold complex + SufSE with bound sulfur -> ADP + Phosphate + 5 H+ + SufBCD with bound [2Fe-2S] cluster + SufSE sulfur acceptor complex  (cytoplasm)
   Genes: SAP1_RS32645 and SAP1_RS31275 and SAP1_RS32640 and SAP1_RS32630 and SAP1_RS32625

40. SUF [2Fe-2S] Synthesis II (S2FE2SS2)
   ATP + 2 Fe2+ + FADH2 + H2O + 2 SufSE with bound sulfur + SufBCD with bound [2Fe-2S] cluster -> ADP + Phosphate + 7 H+ + FAD + 2 SufSE sulfur acceptor complex + SufBCD with two bound [2Fe-2S] clusters  (cytoplasm)
   Genes: SAP1_RS32645 and SAP1_RS31275 and SAP1_RS32640 and SAP1_RS32630 and SAP1_RS32625

41. SUF [4Fe-4S] Reduction (S4FE4SR)
   FADH2 + 2 H+ + SufBCD with two bound [2Fe-2S] clusters -> SufBCD with bound [4Fe-4S] cluster + FAD  (cytoplasm)
   Genes: SAP1_RS32640 and SAP1_RS32630 and SAP1_RS32625

42. SUF [4Fe-4S] Transfer (S4FE4ST)
   4 H+ + SufBCD with bound [4Fe-4S] cluster -> [4Fe-4S] iron-sulfur cluster + SufBCD scaffold complex  (cytoplasm)
   Genes: SAP1_RS32640 and SAP1_RS32630 and SAP1_RS32625

43. Lipoate synthase (LIPOS)
   octanoate (protein bound) + 2 S-Adenosyl-L-methionine + NAD+ + [4Fe-4S] iron-sulfur cluster -> 2 Fe2+ + [2Fe-2S] iron-sulfur cluster + 2 5'-Deoxyadenosine + lipoate (protein bound) + NADH + 2 L-Methionine  (cytoplasm)
   Genes: SAP1_RS31040

44. 5'-deoxyadenosine nuclosidase (5DOAN)
   H2O + 5'-Deoxyadenosine -> Adenine + 5'-deoxyribose  (cytoplasm)

45. Ferrochelatase (FCLT), EC 4.99.1.1
   Fe2+ + Protoporphyrin -> 2 H+ + Protoheme  (cytoplasm)
   Genes: SAP1_RS12605

46. SUF [2Fe-2S] Synthesis (S2FE2SS)
   FADH2 + 2 Fe2+ + SufBCD scaffold complex + ATP + H2O + 2 SufSE with bound sulfur -> Phosphate + 2 SufSE sulfur acceptor complex + 7 H+ + FAD + SufBCD with bound [2Fe-2S] cluster + ADP  (cytoplasm)
   Genes: SAP1_RS32645 and SAP1_RS31275 and SAP1_RS32640 and SAP1_RS32630 and SAP1_RS32625

47. SUF [2Fe-2S] Transfer (S2FE2ST)
   4 H+ + SufBCD with bound [2Fe-2S] cluster -> SufBCD scaffold complex + [2Fe-2S] iron-sulfur cluster  (cytoplasm)
   Genes: SAP1_RS32640 and SAP1_RS32630 and SAP1_RS32625

48. SUF Cysteine desulfuration (SCYSDS)
   SufSE sulfur acceptor complex + L-Cysteine -> L-Alanine + SufSE with bound sulfur  (cytoplasm)
   Genes: SAP1_RS32645 or SAP1_RS31275

49. sirohydrochlorin ferrochelatase (SHCHF), EC 4.99.1.4
   sirohydrochlorin + Fe2+ -> 3 H+ + Siroheme  (cytoplasm)
   Genes: SAP1_RS34990

50. biotin-[acetyl-CoA-carboxylase] ligase (BACCL), EC 6.2.1.11, 6.3.4.10, 6.3.4.11
   H+ + Biotin + ATP -> Diphosphate + Biotinyl-5'-AMP  (cytoplasm)
   Genes: SAP1_RS17300

51. acyl-carrier-protein phosphodiesterase (ACPpds), EC 3.1.4.14
   acyl carrier protein + H2O -> Pantetheine 4'-phosphate + apoprotein + H+  (cytoplasm)
   Genes: SAP1_RS22540

52. acyl-carrier protein synthase (ACPS1), EC 2.7.8.7
   apoprotein + CoA -> Adenosine 3',5'-bisphosphate + acyl carrier protein + H+  (cytoplasm)
   Genes: SAP1_RS25695

53. pantetheine-phosphate adenylyltransferase (PTPATi), EC 2.7.7.3
   Pantetheine 4'-phosphate + ATP + H+ -> Diphosphate + Dephospho-CoA  (cytoplasm)
   Genes: SAP1_RS13935

54. dephospho-CoA kinase (DPCOAK), EC 2.7.1.24
   Dephospho-CoA + ATP -> ADP + CoA + H+  (cytoplasm)
   Genes: SAP1_RS32180

55. MoaD sulfuration (nadh, assumed) (MOADSUx)
   MoaD Protein with bound AMP + IscS with bound sulfur + NADH -> AMP + IscS sulfur acceptor protein + MoaD Protein with thiocarboxylate + NAD+  (cytoplasm)
   Genes: SAP1_RS15935 and SAP1_RS15305 and SAP1_RS31220 and SAP1_RS14395

56. molybdopterin synthase (MPTS)
   Cu2+ + cyclic pyranopterin monophosphate + 2 MoaD Protein with thiocarboxylate -> 2 MoaD Protein with carboxylate + 5 H+ + molybdopterin  (cytoplasm)
   Genes: SAP1_RS15935

57. molybdopterin synthase sulfurylase (MPTSS)
   MoaD Protein with carboxylate + H+ + ATP -> MoaD Protein with bound AMP + Diphosphate  (cytoplasm)
   Genes: SAP1_RS16050

58. molybdopterin adenylyltransferase (MPTAT), EC 2.7.7.75
   H+ + ATP + molybdopterin -> adenylated molybdopterin + Diphosphate  (cytoplasm)
   Genes: SAP1_RS19020

59. bis-molybdenum cofactor synthase (BMOCOS)
   molybdenum cofactor + adenylated molybdopterin -> AMP + Cu2+ + bis-molybdenum cofactor  (cytoplasm)
   Genes: SAP1_RS19030

60. bis-molybdopterin guanine dinucleotide synthase (single GDP) (BMOGDS1)
   GTP + bis-molybdenum cofactor + H+ -> bis-molybdopterin mono-guanine dinucleotide + Diphosphate  (cytoplasm)
   Genes: SAP1_RS22645

61. bis-molybdopterin guanine dinucleotide synthase (BMOGDS2)
   GTP + H+ + bis-molybdopterin mono-guanine dinucleotide -> bis-molybdopterin guanine dinucleotide + Diphosphate  (cytoplasm)
   Genes: SAP1_RS22645

62. tungsten bispterin cofactor synthase (BWCOS)
   tungsten binding cofactor + adenylated molybdopterin -> AMP + tungsten bispterin cofactor + Cu2+  (cytoplasm)
   Genes: SAP1_RS19030

63. tungsten bispterin guanine dinucleotide synthase (single GDP) (BWCOGDS1)
   H+ + tungsten bispterin cofactor + GTP -> tungsten bispterin cofactor mono-guanine dinucleotide + Diphosphate  (cytoplasm)
   Genes: SAP1_RS22645

64. tungsten bispterin guanine dinucleotide synthase (BWCOGDS2)
   H+ + GTP + tungsten bispterin cofactor mono-guanine dinucleotide -> tungsten bispterin cofactor guanine dinucleotide + Diphosphate  (cytoplasm)
   Genes: SAP1_RS22645

65. molybdenum cofactor synthase (MOCOS)
   Molybdate + adenylated molybdopterin + 2 H+ -> AMP + Cu2+ + molybdenum cofactor + H2O  (cytoplasm)
   Genes: SAP1_RS19030

66. molybdopterin guanine dinucleotide synthase (MOGDS)
   GTP + molybdenum cofactor + H+ -> molybdopterin guanine dinucleotide + Diphosphate  (cytoplasm)
   Genes: SAP1_RS22645

67. tungsten pterin cofactor synthase (WCOS)
   2 H+ + adenylated molybdopterin + tungstate -> AMP + H2O + Cu2+ + tungsten binding cofactor  (cytoplasm)
   Genes: SAP1_RS19030

68. Glutamyl-tRNA synthetase (GLUTRS), EC 6.1.1, 6.1.1.17, 6.1.1.24
   ATP + L-Glutamate + tRNA (Glu) -> AMP + Diphosphate + L-Glutamyl-tRNA(Glu)  (cytoplasm)
   Genes: SAP1_RS14075

69. glutamyl-tRNA reductase (GLUTRR), EC 1.2.1.70
   H+ + NADPH + L-Glutamyl-tRNA(Glu) -> L-Glutamate 1-semialdehyde + tRNA (Glu) + NADP+  (cytoplasm)
   Genes: SAP1_RS24555

70. glutamate-1-semialdehyde aminotransferase (G1SAT), EC 5.4.3.8
   L-Glutamate 1-semialdehyde <-> 5-Amino-4-oxopentanoate  (cytoplasm)
   Genes: SAP1_RS24830

71. porphobilinogen synthase (PPBNGS), EC 4.2.1.24
   2 5-Amino-4-oxopentanoate -> H+ + Porphobilinogen + 2 H2O  (cytoplasm)
   Genes: SAP1_RS24570

72. hydroxymethylbilane synthase (HMBS), EC 2.5.1.61, 4.3.1.8
   H2O + 4 Porphobilinogen -> Hydroxymethylbilane + 4 Ammonium  (cytoplasm)
   Genes: SAP1_RS24560 or SAP1_RS05710

73. uroporphyrinogen-III synthase (UPP3S), EC 4.2.1.75
   Hydroxymethylbilane -> H2O + Uroporphyrinogen III  (cytoplasm)
   Genes: SAP1_RS24565

74. uroporphyrinogen methyltransferase (UPP3MT), EC 2.1.1.107
   Uroporphyrinogen III + 2 S-Adenosyl-L-methionine -> 2 S-Adenosyl-L-homocysteine + dihydrosirohydrochlorin + H+  (cytoplasm)
   Genes: SAP1_RS34990

75. precorrin-2 C20-methyltransferase (PC20M), EC 2.1.1.130
   dihydrosirohydrochlorin + S-Adenosyl-L-methionine -> H+ + Precorrin 3A + S-Adenosyl-L-homocysteine  (cytoplasm)
   Genes: SAP1_RS33055

76. precorrin-3B synthase (PC3BS)
   H+ + Precorrin 3A + 0.5 O2 -> Precorrin 3B  (cytoplasm)

77. precorrin-3B C17-methyltransferase (PC17M), EC 2.1.1.131
   S-Adenosyl-L-methionine + Precorrin 3B -> 3 H+ + S-Adenosyl-L-homocysteine + Precorrin 4  (cytoplasm)
   Genes: SAP1_RS33035

78. precorrin-4 C11-methyltransferase (PC11M), EC 2.1.1.133
   Precorrin 4 + S-Adenosyl-L-methionine -> Precorrin 5 + H+ + S-Adenosyl-L-homocysteine  (cytoplasm)
   Genes: SAP1_RS33045

79. precorrin-6A synthase (PC6AS)
   H2O + Precorrin 5 + S-Adenosyl-L-methionine -> Precorrin 6A + Acetate + H+ + S-Adenosyl-L-homocysteine  (cytoplasm)
   Genes: SAP1_RS08510

80. precorrin-6A reductase (PC6AR), EC 1.3.1.54
   H+ + NADPH + Precorrin 6A -> Precorrin 6B + NADP+  (cytoplasm)
   Genes: SAP1_RS08520

81. precorrin-6Y C5,15-methyltransferase (decarboxylating) (PC6YM), EC 2.1.1.132
   Precorrin 6B + 2 S-Adenosyl-L-methionine -> 2 H+ + 2 S-Adenosyl-L-homocysteine + Precorrin 8 + CO2  (cytoplasm)
   Genes: SAP1_RS34980 or SAP1_RS33040

82. precorrin-8X methylmutase (PC8XM), EC 5.4.99.61
   Precorrin 8 + H+ -> Hydrogenobyrinate  (cytoplasm)
   Genes: SCO3282

83. hydrogenobyrinic acid a,c-diamide synthase (glutamine-hydrolysing) (HBADAS)
   2 ATP + 2 L-Glutamine + H2O + Hydrogenobyrinate -> 2 H+ + 2 L-Glutamate + 2 ADP + Hydrogenobyrinate a,c diamide + Diphosphate  (cytoplasm)
   Genes: SAP1_RS33060

84. O-Phospho-4-hydroxy-L-threonine:2-oxoglutarate aminotransferase (OHPBAT), EC 2.6.1.52
   L-Glutamate + 2-Oxo-3-hydroxy-4-phosphobutanoate <-> 2-Oxoglutarate + O-Phospho-4-hydroxy-L-threonine  (cytoplasm)
   Genes: SAP1_RS20125

85. 4-Hydroxy-L-threonine synthase (4HTHRS), EC 4.2.3, 4.2.3.1
   O-Phospho-4-hydroxy-L-threonine + H2O -> Phosphate + 4-Hydroxy-L-threonine  (cytoplasm)
   Genes: SAP1_RS15200 or SAP1_RS20380

86. cobaltochelatase (COCHL), EC 6.6.1.2
   ATP + H2O + Co2+ + Hydrogenobyrinate a,c diamide -> Phosphate + Cob(II)yrinate a,c diamide + 2 H+ + ADP  (cytoplasm)
   Genes: SAP1_RS33075

87. cob(II)yrinic acid a,c-diamide reductase (CYRDAR)
   2 Cob(II)yrinate a,c diamide + NADH -> H+ + 2 Cob(I)yrinate a,c diamide + NAD+  (cytoplasm)

88. cob(I)yrinic acid a,c-diamide adenosyltransferase (CYRDAAT), EC 2.5.1.17
   H+ + Cob(I)yrinate a,c diamide + ATP -> Adenosyl cobyrinate diamide + Inorganic triphosphate  (cytoplasm)
   Genes: SAP1_RS33065

89. adenosylcobyric acid synthase (glutamine-hydrolysing) (ADCYRS), EC 6.3.5.10
   4 ATP + Adenosyl cobyrinate diamide + 4 H2O + 4 L-Glutamine -> 4 Phosphate + adenosyl-cobyric acid + 4 H+ + 4 L-Glutamate + 4 ADP  (cytoplasm)
   Genes: SAP1_RS33080

90. adenosylcobinamide-phosphate synthase (ADCPS1), EC 6.3.1.10
   ATP + adenosyl-cobyric acid + 1-Aminopropan-2-ol -> Phosphate + H+ + Adenosyl cobinamide + ADP  (cytoplasm)
   Genes: SAP1_RS33085

91. Adenosyl cobinamide kinase (ADOCBIK), EC 2.7.1.156
   Adenosyl cobinamide + ATP -> ADP + H+ + Adenosyl cobinamide phosphate  (cytoplasm)
   Genes: SAP1_RS31150

92. Adenosyl cobinamide phosphate guanyltransferase (ACBIPGT), EC 2.7.7.62
   GTP + Adenosyl cobinamide phosphate + H+ -> Adenosine-GDP-cobinamide + Diphosphate  (cytoplasm)
   Genes: SAP1_RS31150

93. Adenosylcobalamin 5'-phosphate synthase (ADOCBLS), EC 2.7.8.26
   Adenosine-GDP-cobinamide + N1-(alpha-D-ribosyl)-5,6-dimethylbenzimidazole -> H+ + Adenosylcobalamin + GMP  (cytoplasm)
   Genes: SAP1_RS31120

94. Cobinamide adenyltransferase (CBIAT), EC 2.5.1.17
   H+ + Cobinamide + ATP <-> Adenosyl cobinamide + Inorganic triphosphate  (cytoplasm)
   Genes: SAP1_RS33065

95. adenosylcobinamide-phosphate synthase (ADCPS2), EC 6.3.1.10
   ATP + adenosyl-cobyric acid + D-1-Aminopropan-2-ol O-phosphate -> Phosphate + H+ + Adenosyl cobinamide phosphate + ADP  (cytoplasm)
   Genes: SAP1_RS33085

96. sirohydrochlorin cobaltochelatase (SHCHCC), EC 4.99.1.3
   Co2+ + dihydrosirohydrochlorin -> cobalt-precorrin 2 + 3 H+  (cytoplasm)
   Genes: SAP1_RS11260 or SAP1_RS33025

97. cobalt-precorrin-2 C20-methyltransferase (CPC2MT), EC 2.1.1.151
   cobalt-precorrin 2 + S-Adenosyl-L-methionine -> cobalt-precorrin 3 + H+ + S-Adenosyl-L-homocysteine  (cytoplasm)
   Genes: SAP1_RS33055

98. cobalt-precorrin-3B C17-methyltransferase (CPC3MT), EC 2.1.1.131
   cobalt-precorrin 3 + S-Adenosyl-L-methionine -> S-Adenosyl-L-homocysteine + cobalt-precorrin 4  (cytoplasm)
   Genes: SAP1_RS33035

99. cobalt-precorrin-4 C11-methyltransferase (CPC4MT), EC 2.1.1.133
   cobalt-precorrin 4 + S-Adenosyl-L-methionine -> cobalt-precorrin 5 + S-Adenosyl-L-homocysteine + H+  (cytoplasm)
   Genes: SAP1_RS33045

100. cobalt-precorrin-5 C1-methyltransferase (CPC5MT), EC 2.1.1.-
   cobalt-precorrin 5 + H2O + S-Adenosyl-L-methionine -> cobalt-precorrin 6 + H+ + Acetaldehyde + S-Adenosyl-L-homocysteine  (cytoplasm)
   Genes: SAP1_RS33035

101. cobalt-precorrin-6A reductase (CPC6R), EC 1.3.1.54
   H+ + NADPH + cobalt-precorrin 6 -> cobalt-dihydro-precorrin 6 + NADP+  (cytoplasm)
   Genes: SAP1_RS08520